Glutathione metabolism in Herbaspirillum seropedicae
Subsystem of KBase model GCF_001040945.1, a genome-scale metabolic model of Herbaspirillum seropedicae. It holds 6 reactions and 10 genes.
The model file names no subsystems; reactions are grouped by the subsystem or pathway that their identifiers have in BiGG, VMH, KEGG or MetaCyc, so a group may be only a fragment of its pathway.

1. gamma-L-Glutamyl-L-cysteine:glycine ligase (ADP-forming), EC 6.3.2.3
   ATP + Glycine + gamma-Glutamylcysteine => ADP + Phosphate + GSH + H+  (cytosol)
   Genes: gshB
   KEGG R00497

2. Glutathione:hydrogen-peroxide oxidoreductase, EC 1.11.1.9
   H2O2 + 2 GSH => 2 H2O + Oxidized glutathione  (cytosol)
   Genes: ACP92_RS18955
   KEGG R00274

3. glutathione:NADP+ oxidoreductase, EC 1.6.4.2, 1.8.1.7
   NADP + 2 GSH <=> NADPH + H+ + Oxidized glutathione  (cytosol)
   Genes: gorA
   KEGG R00115

4. glutathione gamma-glutamylaminopeptidase, EC 2.3.2.2, 3.4.19.13
   H2O + GSH <=> L-Glutamate + Cys-Gly  (cytosol)
   Genes: ACP92_RS18835 and ggt
   KEGG R00494

5. L-Glutamate:L-cysteine gamma-ligase (ADP-forming), EC 6.3.2.2
   ATP + L-Glutamate + L-Cysteine => ADP + Phosphate + H+ + gamma-Glutamylcysteine  (cytosol)
   Genes: gshA
   KEGG R00894

6. L-cysteinylglycine dipeptidase, EC 3.4.11.1, 3.4.11.2, 3.4.11.23
   H2O + Cys-Gly <=> Glycine + L-Cysteine  (cytosol)
   Genes: (map and map) or ACP92_RS15570 or pepN or ACP92_RS09145 or ACP92_RS09145
   KEGG R00899

Genes: gshB, gshA, map, ACP92_RS15570, pepN, ACP92_RS09145, ACP92_RS18955, ACP92_RS18835, ggt, gorA